Path2Models BMID000000142013: Linoleic acid metabolism
Organism: Campylobacter jejuni subsp. jejuni serotype O:23/36 (strain 81-176)
1 reaction and 1 gene.
The model assigns no subsystems; reactions are grouped by the KEGG pathway of their KEGG reaction, so a group may be only a fragment of its pathway. Arrows are two-way because the pipeline did not curate directions.

1. Phosphatidylcholine 2-acylhydrolase (MNXR48787_i), EC 3.1.1.4
   linoleate + 1-acylglycerophosphocholine <=> a 1,2-diacyl-sn-glycero-3-phosphocholine + H2O  (intracellular)
   Genes: CJJ81176_1350